One subsystem of AGORA2 Escherichia coli EC1849, a genome-scale metabolic model of Escherichia coli EC1849, version 2.01: 27 reactions and 28 genes.

1. 1,4-beta-D-Glucan glucohydrolase, EC 3.2.1.21
   cellobiose + H2O → 2 D-glucose  (cytosol)
   Genes: WP_000871478.1

2. beta-glucosidase (methyl-alpha-D-glucoside), EC 3.2.1.21
   H2O + alpha-Methyl-D-glucoside ⇌ D-glucose + methanol  (cytosol)
   Genes: WP_000871478.1

3. beta-glucosidase, EC 3.2.1.21
   H2O + beta-Methylglucoside ⇌ D-glucose + methanol  (cytosol)
   Genes: WP_000871478.1

4. Maltose phosphorylase, EC 2.4.1.8
   Maltose + phosphate ⇌ beta D-Glucose 1-phosphate + D-glucose  (cytosol)
   Genes: BD85_RS16550 and BD85_RS16550

5. alpha,alpha-Trehalose:orthophosphate beta-D-glucosyltransferase, EC 2.4.1.64
   phosphate + Trehalose ⇌ beta D-Glucose 1-phosphate + D-glucose  (cytosol)
   Genes: BD85_RS16550 and BD85_RS16550

6. Sucrose:sucrose 1F-beta-D-fructosyltransferase
   2 Sucrose ⇌ 1F-beta-D-Fructosylsucrose + D-glucose  (cytosol)
   Genes: WP_001301736.1 or BD85_RS20110

7. beta-glucoside kinase, cellobiose kinase
   ATP + cellobiose → 6-Phospho-beta-D-glucosyl-(1,4)-D-glucose + ADP + H+  (cytosol)
   Genes: WP_001116562.1 or BD85_RS18400

8. glycogen synthase (ADPGlc), EC 2.4.1.21
   ADP alpha-D-glucoside(2-) → ADP + Glycogen + H+  (cytosol)
   Genes: BD85_RS05640

9. glycogen phosphorylase
   Glycogen + phosphate → D-Glucose 1-phosphate  (cytosol)
   Genes: BD85_RS05710 or (BD85_RS05645 or WP_000993447.1 or WP_000081903.1)

10. 3 phospho D glyceroyl phosphate alpha D glucose 1 phosphate 6 phosphotransferase
   3-Phospho-D-glyceroyl phosphate + D-Glucose 1-phosphate → 3-Phospho-D-glycerate + Alpha-D-Glucose 1,6-bisphosphate  (cytosol)
   Genes: BD85_RS02770

11. D Glucose 1 phosphate D glucose 1 phosphate 6 phosphotransferase irreversible
   2 D-Glucose 1-phosphate + H+ → Alpha-D-Glucose 1,6-bisphosphate + D-glucose  (cytosol)
   Genes: WP_001301733.1

12. Maltodextrin phosphorylase (maltopentaose), EC 2.4.1.1
   maltopentaose + phosphate ⇌ D-Glucose 1-phosphate + Maltotetraose  (cytosol)
   Genes: BD85_RS05710

13. Maltodextrin phosphorylase (maltohexaose), EC 2.4.1.1
   Maltohexaose + phosphate ⇌ D-Glucose 1-phosphate + maltopentaose  (cytosol)
   Genes: BD85_RS05710

14. Maltodextrin phosphorylase (maltoheptaose), EC 2.4.1.1
   maltoheptaose + phosphate ⇌ D-Glucose 1-phosphate + Maltohexaose  (cytosol)
   Genes: BD85_RS05710

15. Amylomaltase (maltohexaose), EC 2.4.1.25
   Maltose + Maltohexaose → D-glucose + maltoheptaose  (cytosol)
   Genes: BD85_RS05715

16. Amylomaltase (maltopentaose), EC 2.4.1.25
   Maltose + maltopentaose → D-glucose + Maltohexaose  (cytosol)
   Genes: BD85_RS05715

17. Amylomaltase (maltotetraose), EC 2.4.1.25
   Maltose + Maltotetraose → D-glucose + maltopentaose  (cytosol)
   Genes: BD85_RS05715

18. maltose-6-phosphate hydrolase, EC 3.2.1.122
   H2O + Maltose 6-phosphate → D-Glucose 6-phosphate + D-glucose  (cytosol)
   Genes: BD85_RS03855

19. alpha,alpha-trehalose-phosphate synthase (UDP-forming), EC 2.4.1.15
   D-Glucose 6-phosphate + UDPglucose → H+ + alpha,alpha-Trehalose 6-phosphate + UDP  (cytosol)
   Genes: BD85_RS13910

20. trehalose-6-phosphate hydrolase, EC 3.2.1.93
   H2O + alpha,alpha-Trehalose 6-phosphate → D-Glucose 6-phosphate + D-glucose  (cytosol)
   Genes: BD85_RS01085

21. trehalose-phosphatase, EC 3.1.3.12
   H2O + alpha,alpha-Trehalose 6-phosphate → phosphate + Trehalose  (cytosol)
   Genes: BD85_RS13905

22. maltose trehalose isomerase, EC 5.4.99.16
   Trehalose ⇌ Maltose  (cytosol)
   Genes: WP_000064252.1 or BD85_RS07960

23. Amylomaltase (maltotriose), EC 2.4.1.25
   Maltose + maltotriose → D-glucose + Maltotetraose  (cytosol)
   Genes: BD85_RS05715

24. Alpha-Glucosidase, EC 3.2.1.20
   H2O + Maltose → 2 D-glucose  (cytosol)
   Genes: (WP_000695517.1 or WP_000380861.1) or BD85_RS22825

25. maltose O-acetyltransferase, EC 2.3.1.79
   Acetyl-CoA + Maltose ⇌ Acetyl-maltose + CoA  (cytosol)
   Genes: BD85_RS22530 or WP_000102553.1

26. Alpha, Alpha-Trehalase, EC 3.2.1.28
   H2O + Trehalose → 2 D-glucose  (cytosol)
   Genes: WP_000934216.1 or BD85_RS04855

27. UDPglucose Pyrophosphohydrolase, EC 3.6.1.45, 3.6.1.8, 3.6.1.9
   H2O + UDPglucose → D-Glucose 1-phosphate + 2 H+ + UMP  (cytosol)
   Genes: BD85_RS22425

Genes: BD85_RS05715, WP_000871478.1, WP_001116562.1, BD85_RS18400, BD85_RS02770, WP_001301733.1, BD85_RS05710, BD85_RS05645, WP_000993447.1, WP_000081903.1, BD85_RS05640, WP_000695517.1, WP_000380861.1, BD85_RS22825, BD85_RS03855, BD85_RS22530, WP_000102553.1, BD85_RS16550, WP_000064252.1, BD85_RS07960, WP_001301736.1, BD85_RS20110, BD85_RS01085, BD85_RS13905, BD85_RS13910, WP_000934216.1, BD85_RS04855, BD85_RS22425

Subsystem: Starch and sucrose metabolism